Cardiolipin Biosynthesis CL(i-14:0/a-13:0/i-13:0/i-12:0)[rac] (SMP0542818)

Organism: Bos taurus
Category: Metabolite Pathway / Metabolic
Propagated by homology from SMP0358658

Description:
Cardiolipin (CL) is an important component of the inner mitochondrial membrane where it constitutes about 20% of the total lipid composition. It is essential for the optimal function of numerous enzymes that are involved in mitochondrial energy metabolism (Wikipedia). Cardiolipin biosynthesis occurs mainly in the mitochondria, but there also exists an alternative synthesis route for CDP-diacylglycerol that takes place in the endoplasmic reticulum. This second route may supplement this pathway. All membrane-localized enzymes are coloured dark green in the image. First, dihydroxyacetone phosphate (or glycerone phosphate) from glycolysis is used by the cytosolic enzyme glycerol-3-phosphate dehydrogenase [NAD(+)] to synthesize sn-glycerol 3-phosphate. Second, the mitochondrial outer membrane enzyme glycerol-3-phosphate acyltransferase esterifies an acyl-group to the sn-1 position of sn-glycerol 3-phosphate to form 1-acyl-sn-glycerol 3-phosphate (lysophosphatidic acid or LPA). Third, the enzyme 1-acyl-sn-glycerol-3-phosphate acyltransferase converts LPA into phosphatidic acid (PA or 1,2-diacyl-sn-glycerol 3-phosphate) by esterifying an acyl-group to the sn-2 position of the glycerol backbone. PA is then transferred to the inner mitochondrial membrane to continue cardiolipin synthesis. Fourth, magnesium-dependent phosphatidate cytidylyltransferase catalyzes the conversion of PA into CDP-diacylglycerol. Fifth, CDP-diacylglycerol--glycerol-3-phosphate 3-phosphatidyltransferase synthesizes phosphatidylglycerophosphate (PGP). Sixth, phosphatidylglycerophosphatase and protein-tyrosine phosphatase dephosphorylates PGP to form phosphatidylglycerol (PG). Last, cardiolipin synthase catalyzes the synthesis of cardiolipin by transferring a phosphatidyl group from a second CDP-diacylglycerol to PG. It requires a divalent metal cation cofactor.

Proteins:
Glycerol-3-phosphate dehydrogenase [NAD(+)], cytoplasmic (GPD1, Q5EA88); Glycerol-3-phosphate dehydrogenase [NAD(+)], cytoplasmic (GPD1, Q2HJE6); Phosphatidate cytidylyltransferase 2 (CDS2, A0JNC1); CDP-diacylglycerol--glycerol-3-phosphate 3-phosphatidyltransferase, mitochondrial (PGS1, Q2KJ28); Glycerol-3-phosphate acyltransferase; 1-Acyl-sn-glycerol-3-phosphate acyltransferase epsilon; Phosphatidylglycerophosphatase and protein-tyrosine phosphatase 1; Cardiolipin synthase

Genes in the diagram:
GPAM, AGPAT4, PTPMT1, CRLS1

Metabolites:
Anteisotridecanoyl-CoA; CDP-DG(i-13:0/i-12:0); CDP-DG(i-14:0/a-13:0); Coenzyme A; Cytidine monophosphate; Cytidine triphosphate; Dihydroxyacetone phosphate; Glycerol 3-phosphate; Hydrogen Ion; Isotetradecanoyl-CoA; LysoPA(i-14:0/0:0); NAD; NADH; PA(i-14:0/a-13:0); PG(16:0/16:0); PGP(i-14:0/a-13:0); Phosphate; Pyrophosphate; Water

Reactions among these elements:
1. Dihydroxyacetone phosphate + NADH => Glycerol 3-phosphate + NAD; enzyme: Glycerol-3-phosphate dehydrogenase [NAD(+)], cytoplasmic (GPD1)
2. Isotetradecanoyl-CoA + Glycerol 3-phosphate => Coenzyme A + LysoPA(i-14:0/0:0); enzyme: Glycerol-3-phosphate acyltransferase
3. LysoPA(i-14:0/0:0) + Anteisotridecanoyl-CoA => PA(i-14:0/a-13:0) + Coenzyme A; enzyme: 1-Acyl-sn-glycerol-3-phosphate acyltransferase epsilon
4. Cytidine triphosphate + PA(i-14:0/a-13:0) => Pyrophosphate + CDP-DG(i-14:0/a-13:0); enzyme: Phosphatidate cytidylyltransferase 2
5. CDP-DG(i-14:0/a-13:0) + Glycerol 3-phosphate => PGP(i-14:0/a-13:0) + Cytidine monophosphate; enzyme: CDP-diacylglycerol--glycerol-3-phosphate 3-phosphatidyltransferase, mitochondrial

References:
PMID 16305752, PMID 16276094, PMID 19393038